Leukotriene metabolism in Homo sapiens (part 3 of 6)
Subsystem of ecModel (SysBioChalmers/EnzymeConstrained_humanModels), a genome-scale metabolic model of Homo sapiens. It holds 1054 reactions and 125 genes.

354. (No3) (HMR_1262No3)
   8.4175e-07 prot_Q86TX2 [extracellular] + pmet_HMR_1262 [peroxisome] -> CoA [peroxisome] + H+ [peroxisome] + omega-carboxy-trinor-LTB4 [peroxisome]
   Genes: ACOT1

355. (No2) (HMR_1254No2)
   12.8601 prot_Q15067 [extracellular] + pmet_HMR_1254 [peroxisome] -> (18E)-20-oxo-20-CoA-LTB4 [peroxisome] + H2O2 [peroxisome]
   Genes: ACOX1

356. (reversible) (arm) (arm_HMR_1251_REV)
   20-CoA-20-oxo-LTB4 + AMP + PPi -> pmet_HMR_1251_REV  (peroxisome)
   Genes: ACSL4 or ACSL3 or SLC27A2 or ACSL1 or ACSL5

357. (reversible) (No1) (HMR_1251_REVNo1)
   0.00023148 prot_O60488 [extracellular] + pmet_HMR_1251_REV [peroxisome] -> 20-COOH-LTB4 [peroxisome] + ATP [peroxisome] + CoA [peroxisome]
   Genes: ACSL4

358. (reversible) (No2) (HMR_1251_REVNo2)
   0.00023148 prot_O95573 [extracellular] + pmet_HMR_1251_REV [peroxisome] -> 20-COOH-LTB4 [peroxisome] + ATP [peroxisome] + CoA [peroxisome]
   Genes: ACSL3

359. (reversible) (No3) (HMR_1251_REVNo3)
   0.00023148 prot_O14975 [extracellular] + pmet_HMR_1251_REV [peroxisome] -> 20-COOH-LTB4 [peroxisome] + ATP [peroxisome] + CoA [peroxisome]
   Genes: SLC27A2

360. (reversible) (No4) (HMR_1251_REVNo4)
   0.00023148 prot_P33121 [extracellular] + pmet_HMR_1251_REV [peroxisome] -> 20-COOH-LTB4 [peroxisome] + ATP [peroxisome] + CoA [peroxisome]
   Genes: ACSL1

361. (reversible) (No5) (HMR_1251_REVNo5)
   0.00023148 prot_Q9ULC5 [extracellular] + pmet_HMR_1251_REV [peroxisome] -> 20-COOH-LTB4 [peroxisome] + ATP [peroxisome] + CoA [peroxisome]
   Genes: ACSL5

362. (No2) (HMR_1251No2)
   0.0095785 prot_O95573 [extracellular] + pmet_HMR_1251 [peroxisome] -> 20-CoA-20-oxo-LTB4 [peroxisome] + AMP [peroxisome] + PPi [peroxisome]
   Genes: ACSL3

363. (No3) (HMR_1251No3)
   0.0095785 prot_O14975 [extracellular] + pmet_HMR_1251 [peroxisome] -> 20-CoA-20-oxo-LTB4 [peroxisome] + AMP [peroxisome] + PPi [peroxisome]
   Genes: SLC27A2

364. (No4) (HMR_1251No4)
   0.0095785 prot_P33121 [extracellular] + pmet_HMR_1251 [peroxisome] -> 20-CoA-20-oxo-LTB4 [peroxisome] + AMP [peroxisome] + PPi [peroxisome]
   Genes: ACSL1

365. (No5) (HMR_1251No5)
   0.0095785 prot_Q9ULC5 [extracellular] + pmet_HMR_1251 [peroxisome] -> 20-CoA-20-oxo-LTB4 [peroxisome] + AMP [peroxisome] + PPi [peroxisome]
   Genes: ACSL5

366. (No2) (HMR_1246No2)
   1.1431e-06 prot_P16152 [extracellular] + pmet_HMR_1246 [peroxisome] -> 20-COOH-LTB4 [peroxisome] + H+ [peroxisome] + NADPH [peroxisome]
   Genes: CBR1

367. (No3) (HMR_1246No3)
   1.1431e-06 prot_O75828 [extracellular] + pmet_HMR_1246 [peroxisome] -> 20-COOH-LTB4 [peroxisome] + H+ [peroxisome] + NADPH [peroxisome]
   Genes: CBR3

368. HMR_1186
   5-oxo-(6E)-12-epi-LTB4 -> 5-oxo-12-HETE  (cytosol)

369. (reversible) (HMR_1186_REV)
   5-oxo-12-HETE -> 5-oxo-(6E)-12-epi-LTB4  (cytosol)

370. (arm) (arm_HMR_1190)
   5-oxo-(6E)-12-epi-LTB4 + H+ + NADPH -> pmet_HMR_1190  (cytosol)
   Genes: DHRS4 or CBR1 or CBR3

371. (No1) (HMR_1190No1)
   1.5518e-06 prot_Q9BTZ2 [extracellular] + pmet_HMR_1190 [cytosol] -> 6-trans-12-epi-LTB4 [cytosol] + NADP+ [cytosol]
   Genes: DHRS4

372. (reversible) (arm) (arm_HMR_1190_REV)
   6-trans-12-epi-LTB4 + NADP+ -> pmet_HMR_1190_REV  (cytosol)
   Genes: DHRS4 or CBR1 or CBR3

373. (reversible) (No1) (HMR_1190_REVNo1)
   1.1431e-06 prot_Q9BTZ2 [extracellular] + pmet_HMR_1190_REV [cytosol] -> 5-oxo-(6E)-12-epi-LTB4 [cytosol] + H+ [cytosol] + NADPH [cytosol]
   Genes: DHRS4

374. (arm) (arm_HMR_1193)
   5-oxo-(6E)-12-epi-LTB4 + H+ + NADPH -> pmet_HMR_1193  (cytosol)
   Genes: CYP2J2 or CYP2U1 or CYP2S1 or CYP4F11 or CYP3A7-CYP3A51P

375. (No1) (HMR_1193No1)
   2.1786e-05 prot_P51589 [extracellular] + pmet_HMR_1193 [cytosol] -> 6,7-dihydro-5-oxo-12-epi-LTB4 [cytosol] + NADP+ [cytosol]
   Genes: CYP2J2

376. (reversible) (arm) (arm_HMR_1193_REV)
   6,7-dihydro-5-oxo-12-epi-LTB4 + NADP+ -> pmet_HMR_1193_REV  (cytosol)
   Genes: CYP2J2 or CYP2U1 or CYP2S1 or CYP4F11 or CYP3A7-CYP3A51P

377. (reversible) (No1) (HMR_1193_REVNo1)
   2.2694e-06 prot_P51589 [extracellular] + pmet_HMR_1193_REV [cytosol] -> 5-oxo-(6E)-12-epi-LTB4 [cytosol] + H+ [cytosol] + NADPH [cytosol]
   Genes: CYP2J2

378. (reversible) (No2) (HMR_1193_REVNo2)
   2.2694e-06 prot_Q7Z449 [extracellular] + pmet_HMR_1193_REV [cytosol] -> 5-oxo-(6E)-12-epi-LTB4 [cytosol] + H+ [cytosol] + NADPH [cytosol]
   Genes: CYP2U1

379. (reversible) (No3) (HMR_1193_REVNo3)
   2.2694e-06 prot_Q96SQ9 [extracellular] + pmet_HMR_1193_REV [cytosol] -> 5-oxo-(6E)-12-epi-LTB4 [cytosol] + H+ [cytosol] + NADPH [cytosol]
   Genes: CYP2S1

380. (reversible) (No4) (HMR_1193_REVNo4)
   6.5669e-06 prot_Q9HBI6 [extracellular] + pmet_HMR_1193_REV [cytosol] -> 5-oxo-(6E)-12-epi-LTB4 [cytosol] + H+ [cytosol] + NADPH [cytosol]
   Genes: CYP4F11

381. (reversible) (arm) (arm_HMR_1200_REV)
   6,7-dihydro-5-oxo-12-epi-LTB4 + ATP + CoA -> pmet_HMR_1200_REV  (cytosol)
   Genes: ACSL4 or ACSL3 or SLC27A2 or ACSL1 or ACSL5

382. (reversible) (No1) (HMR_1200_REVNo1)
   0.0095785 prot_O60488 [extracellular] + pmet_HMR_1200_REV [cytosol] -> 5-oxo-12(S)-hydroxy-eicosa-(8E,10E,14Z)-trienoyl-CoA [cytosol] + AMP [cytosol] + PPi [cytosol]
   Genes: ACSL4

383. (arm) (arm_HMR_1200)
   5-oxo-12(S)-hydroxy-eicosa-(8E,10E,14Z)-trienoyl-CoA + AMP + PPi -> pmet_HMR_1200  (cytosol)
   Genes: ACSL4 or ACSL3 or SLC27A2 or ACSL1 or ACSL5

384. (No1) (HMR_1200No1)
   0.00023148 prot_O60488 [extracellular] + pmet_HMR_1200 [cytosol] -> 6,7-dihydro-5-oxo-12-epi-LTB4 [cytosol] + ATP [cytosol] + CoA [cytosol]
   Genes: ACSL4

385. (No2) (HMR_1200No2)
   0.00023148 prot_O95573 [extracellular] + pmet_HMR_1200 [cytosol] -> 6,7-dihydro-5-oxo-12-epi-LTB4 [cytosol] + ATP [cytosol] + CoA [cytosol]
   Genes: ACSL3

386. (No3) (HMR_1200No3)
   0.00023148 prot_O14975 [extracellular] + pmet_HMR_1200 [cytosol] -> 6,7-dihydro-5-oxo-12-epi-LTB4 [cytosol] + ATP [cytosol] + CoA [cytosol]
   Genes: SLC27A2

387. (No4) (HMR_1200No4)
   0.00023148 prot_P33121 [extracellular] + pmet_HMR_1200 [cytosol] -> 6,7-dihydro-5-oxo-12-epi-LTB4 [cytosol] + ATP [cytosol] + CoA [cytosol]
   Genes: ACSL1

388. (No5) (HMR_1200No5)
   0.00023148 prot_Q9ULC5 [extracellular] + pmet_HMR_1200 [cytosol] -> 6,7-dihydro-5-oxo-12-epi-LTB4 [cytosol] + ATP [cytosol] + CoA [cytosol]
   Genes: ACSL5

389. (reversible) (No2) (HMR_1200_REVNo2)
   0.0095785 prot_O95573 [extracellular] + pmet_HMR_1200_REV [cytosol] -> 5-oxo-12(S)-hydroxy-eicosa-(8E,10E,14Z)-trienoyl-CoA [cytosol] + AMP [cytosol] + PPi [cytosol]
   Genes: ACSL3

390. (reversible) (No3) (HMR_1200_REVNo3)
   0.0095785 prot_O14975 [extracellular] + pmet_HMR_1200_REV [cytosol] -> 5-oxo-12(S)-hydroxy-eicosa-(8E,10E,14Z)-trienoyl-CoA [cytosol] + AMP [cytosol] + PPi [cytosol]
   Genes: SLC27A2

391. (reversible) (No4) (HMR_1200_REVNo4)
   0.0095785 prot_P33121 [extracellular] + pmet_HMR_1200_REV [cytosol] -> 5-oxo-12(S)-hydroxy-eicosa-(8E,10E,14Z)-trienoyl-CoA [cytosol] + AMP [cytosol] + PPi [cytosol]
   Genes: ACSL1

392. (reversible) (No5) (HMR_1200_REVNo5)
   0.0095785 prot_Q9ULC5 [extracellular] + pmet_HMR_1200_REV [cytosol] -> 5-oxo-12(S)-hydroxy-eicosa-(8E,10E,14Z)-trienoyl-CoA [cytosol] + AMP [cytosol] + PPi [cytosol]
   Genes: ACSL5

393. (No2) (HMR_1193No2)
   2.1786e-05 prot_Q7Z449 [extracellular] + pmet_HMR_1193 [cytosol] -> 6,7-dihydro-5-oxo-12-epi-LTB4 [cytosol] + NADP+ [cytosol]
   Genes: CYP2U1

394. (No3) (HMR_1193No3)
   2.1786e-05 prot_Q96SQ9 [extracellular] + pmet_HMR_1193 [cytosol] -> 6,7-dihydro-5-oxo-12-epi-LTB4 [cytosol] + NADP+ [cytosol]
   Genes: CYP2S1

395. (No4) (HMR_1193No4)
   0.0006065 prot_Q9HBI6 [extracellular] + pmet_HMR_1193 [cytosol] -> 6,7-dihydro-5-oxo-12-epi-LTB4 [cytosol] + NADP+ [cytosol]
   Genes: CYP4F11

396. (reversible) (No2) (HMR_1190_REVNo2)
   1.1431e-06 prot_P16152 [extracellular] + pmet_HMR_1190_REV [cytosol] -> 5-oxo-(6E)-12-epi-LTB4 [cytosol] + H+ [cytosol] + NADPH [cytosol]
   Genes: CBR1

397. (reversible) (No3) (HMR_1190_REVNo3)
   1.1431e-06 prot_O75828 [extracellular] + pmet_HMR_1190_REV [cytosol] -> 5-oxo-(6E)-12-epi-LTB4 [cytosol] + H+ [cytosol] + NADPH [cytosol]
   Genes: CBR3

398. (No2) (HMR_1190No2)
   1.5518e-06 prot_P16152 [extracellular] + pmet_HMR_1190 [cytosol] -> 6-trans-12-epi-LTB4 [cytosol] + NADP+ [cytosol]
   Genes: CBR1

399. (No3) (HMR_1190No3)
   1.5518e-06 prot_O75828 [extracellular] + pmet_HMR_1190 [cytosol] -> 6-trans-12-epi-LTB4 [cytosol] + NADP+ [cytosol]
   Genes: CBR3

400. HMR_1241
   10,11-dihydro-20-trihydroxy-LTB4 -> 20-COOH-10,11-dihydro-LTB4 + H+ + H2O  (cytosol)

401. (reversible) (HMR_1241_REV)
   20-COOH-10,11-dihydro-LTB4 + H+ + H2O -> 10,11-dihydro-20-trihydroxy-LTB4  (cytosol)

402. (arm) (arm_HMR_1244)
   20-COOH-10,11-dihydro-LTB4 + NADP+ -> pmet_HMR_1244  (cytosol)
   Genes: DHRS4 or CBR1 or CBR3

403. (No1) (HMR_1244No1)
   1.1431e-06 prot_Q9BTZ2 [extracellular] + pmet_HMR_1244 [cytosol] -> 20-COOH-LTB4 [cytosol] + H+ [cytosol] + NADPH [cytosol]
   Genes: DHRS4

404. (arm) (arm_HMR_1132)
   20-COOH-LTB4 + 2 H+ + NADH -> pmet_HMR_1132  (cytosol)
   Genes: ALDH3A2 or ALDH2 or ALDH1B1 or ALDH9A1 or ALDH7A1

405. (No1) (HMR_1132No1)
   1.1574e-06 prot_P51648 [extracellular] + pmet_HMR_1132 [cytosol] -> 20-oxo-LTB4 [cytosol] + H2O [cytosol] + NAD+ [cytosol]
   Genes: ALDH3A2

406. (reversible) (arm) (arm_HMR_1129_REV)
   20-oxo-LTB4 + H+ + NADH -> pmet_HMR_1129_REV  (cytosol)
   Genes: ADHFE1 or ADH5

407. (reversible) (No1) (HMR_1129_REVNo1)
   0.0064977 prot_Q8IWW8 [extracellular] + pmet_HMR_1129_REV [cytosol] -> 20-OH-LTB4 [cytosol] + NAD+ [cytosol]
   Genes: ADHFE1

408. (arm) (arm_HMR_1129)
   20-OH-LTB4 + NAD+ -> pmet_HMR_1129  (cytosol)
   Genes: ADHFE1 or ADH5

409. (No1) (HMR_1129No1)
   0.0064977 prot_Q8IWW8 [extracellular] + pmet_HMR_1129 [cytosol] -> 20-oxo-LTB4 [cytosol] + H+ [cytosol] + NADH [cytosol]
   Genes: ADHFE1

410. (reversible) (arm) (arm_HMR_1132_REV)
   20-oxo-LTB4 + H2O + NAD+ -> pmet_HMR_1132_REV  (cytosol)
   Genes: ALDH3A2 or ALDH2 or ALDH1B1 or ALDH9A1 or ALDH7A1

411. (reversible) (No1) (HMR_1132_REVNo1)
   7.9365e-05 prot_P51648 [extracellular] + pmet_HMR_1132_REV [cytosol] -> 20-COOH-LTB4 [cytosol] + 2 H+ [cytosol] + NADH [cytosol]
   Genes: ALDH3A2

412. (arm) (arm_HMR_1248)
   20-COOH-LTB4 + ATP + CoA -> pmet_HMR_1248  (cytosol)
   Genes: ACSL4 or ACSL3 or SLC27A2 or ACSL1 or ACSL5

413. (No1) (HMR_1248No1)
   0.0095785 prot_O60488 [extracellular] + pmet_HMR_1248 [cytosol] -> 20-CoA-20-oxo-LTB4 [cytosol] + AMP [cytosol] + PPi [cytosol]
   Genes: ACSL4

414. (reversible) (arm) (arm_HMR_1248_REV)
   20-CoA-20-oxo-LTB4 + AMP + PPi -> pmet_HMR_1248_REV  (cytosol)
   Genes: ACSL4 or ACSL3 or SLC27A2 or ACSL1 or ACSL5

415. (reversible) (No1) (HMR_1248_REVNo1)
   0.00023148 prot_O60488 [extracellular] + pmet_HMR_1248_REV [cytosol] -> 20-COOH-LTB4 [cytosol] + ATP [cytosol] + CoA [cytosol]
   Genes: ACSL4

416. (reversible) (No2) (HMR_1248_REVNo2)
   0.00023148 prot_O95573 [extracellular] + pmet_HMR_1248_REV [cytosol] -> 20-COOH-LTB4 [cytosol] + ATP [cytosol] + CoA [cytosol]
   Genes: ACSL3

417. (reversible) (No3) (HMR_1248_REVNo3)
   0.00023148 prot_O14975 [extracellular] + pmet_HMR_1248_REV [cytosol] -> 20-COOH-LTB4 [cytosol] + ATP [cytosol] + CoA [cytosol]
   Genes: SLC27A2

418. (reversible) (No4) (HMR_1248_REVNo4)
   0.00023148 prot_P33121 [extracellular] + pmet_HMR_1248_REV [cytosol] -> 20-COOH-LTB4 [cytosol] + ATP [cytosol] + CoA [cytosol]
   Genes: ACSL1

419. (reversible) (No5) (HMR_1248_REVNo5)
   0.00023148 prot_Q9ULC5 [extracellular] + pmet_HMR_1248_REV [cytosol] -> 20-COOH-LTB4 [cytosol] + ATP [cytosol] + CoA [cytosol]
   Genes: ACSL5

420. (No2) (HMR_1248No2)
   0.0095785 prot_O95573 [extracellular] + pmet_HMR_1248 [cytosol] -> 20-CoA-20-oxo-LTB4 [cytosol] + AMP [cytosol] + PPi [cytosol]
   Genes: ACSL3

421. (No3) (HMR_1248No3)
   0.0095785 prot_O14975 [extracellular] + pmet_HMR_1248 [cytosol] -> 20-CoA-20-oxo-LTB4 [cytosol] + AMP [cytosol] + PPi [cytosol]
   Genes: SLC27A2

422. (No4) (HMR_1248No4)
   0.0095785 prot_P33121 [extracellular] + pmet_HMR_1248 [cytosol] -> 20-CoA-20-oxo-LTB4 [cytosol] + AMP [cytosol] + PPi [cytosol]
   Genes: ACSL1

423. (No5) (HMR_1248No5)
   0.0095785 prot_Q9ULC5 [extracellular] + pmet_HMR_1248 [cytosol] -> 20-CoA-20-oxo-LTB4 [cytosol] + AMP [cytosol] + PPi [cytosol]
   Genes: ACSL5

424. (reversible) (No2) (HMR_1132_REVNo2)
   7.9365e-05 prot_P05091 [extracellular] + pmet_HMR_1132_REV [cytosol] -> 20-COOH-LTB4 [cytosol] + 2 H+ [cytosol] + NADH [cytosol]
   Genes: ALDH2

425. (reversible) (No3) (HMR_1132_REVNo3)
   7.9365e-05 prot_P30837 [extracellular] + pmet_HMR_1132_REV [cytosol] -> 20-COOH-LTB4 [cytosol] + 2 H+ [cytosol] + NADH [cytosol]
   Genes: ALDH1B1

426. (reversible) (No4) (HMR_1132_REVNo4)
   7.9365e-05 prot_P49189 [extracellular] + pmet_HMR_1132_REV [cytosol] -> 20-COOH-LTB4 [cytosol] + 2 H+ [cytosol] + NADH [cytosol]
   Genes: ALDH9A1

427. (reversible) (No5) (HMR_1132_REVNo5)
   7.9365e-05 prot_P49419 [extracellular] + pmet_HMR_1132_REV [cytosol] -> 20-COOH-LTB4 [cytosol] + 2 H+ [cytosol] + NADH [cytosol]
   Genes: ALDH7A1

428. (No2) (HMR_1129No2)
   1.5288e-07 prot_P11766 [extracellular] + pmet_HMR_1129 [cytosol] -> 20-oxo-LTB4 [cytosol] + H+ [cytosol] + NADH [cytosol]
   Genes: ADH5

429. (No1) (HMR_1137No1)
   20-OH-LTB4 [cytosol] + H+ [cytosol] + NADPH [cytosol] + O2 [cytosol] + 0.0006065 prot_Q9HBI6 [extracellular] -> 20-dihydroxy-LTB4 [cytosol] + H2O [cytosol] + NADP+ [cytosol]
   Genes: CYP4F11

430. (No1) (HMR_1139No1)
   20-dihydroxy-LTB4 [cytosol] + H+ [cytosol] + NADPH [cytosol] + O2 [cytosol] + 0.0006065 prot_Q9HBI6 [extracellular] -> 20-trihydroxy-LTB4 [cytosol] + H2O [cytosol] + NADP+ [cytosol]
   Genes: CYP4F11

431. (reversible) (No2) (HMR_1129_REVNo2)
   5.4466e-07 prot_P11766 [extracellular] + pmet_HMR_1129_REV [cytosol] -> 20-OH-LTB4 [cytosol] + NAD+ [cytosol]
   Genes: ADH5

432. (No2) (HMR_1132No2)
   1.1574e-06 prot_P05091 [extracellular] + pmet_HMR_1132 [cytosol] -> 20-oxo-LTB4 [cytosol] + H2O [cytosol] + NAD+ [cytosol]
   Genes: ALDH2

433. (No3) (HMR_1132No3)
   1.1574e-06 prot_P30837 [extracellular] + pmet_HMR_1132 [cytosol] -> 20-oxo-LTB4 [cytosol] + H2O [cytosol] + NAD+ [cytosol]
   Genes: ALDH1B1

434. (No4) (HMR_1132No4)
   1.1574e-06 prot_P49189 [extracellular] + pmet_HMR_1132 [cytosol] -> 20-oxo-LTB4 [cytosol] + H2O [cytosol] + NAD+ [cytosol]
   Genes: ALDH9A1

435. (No5) (HMR_1132No5)
   1.1574e-06 prot_P49419 [extracellular] + pmet_HMR_1132 [cytosol] -> 20-oxo-LTB4 [cytosol] + H2O [cytosol] + NAD+ [cytosol]
   Genes: ALDH7A1

436. (No2) (HMR_1244No2)
   1.1431e-06 prot_P16152 [extracellular] + pmet_HMR_1244 [cytosol] -> 20-COOH-LTB4 [cytosol] + H+ [cytosol] + NADPH [cytosol]
   Genes: CBR1

437. (No3) (HMR_1244No3)
   1.1431e-06 prot_O75828 [extracellular] + pmet_HMR_1244 [cytosol] -> 20-COOH-LTB4 [cytosol] + H+ [cytosol] + NADPH [cytosol]
   Genes: CBR3

438. (arm) (arm_HMR_1080)
   H2O + leukotriene A4 -> pmet_HMR_1080  (cytosol)
   Genes: LTA4H or RNPEP

439. (No1) (HMR_1080No1)
   0.00013355 prot_P09960 [extracellular] + pmet_HMR_1080 [cytosol] -> leukotriene B4 [cytosol]
   Genes: LTA4H

440. (arm) (arm_HMR_1100)
   leukotriene B4 + NAD+ -> pmet_HMR_1100  (cytosol)
   Genes: DHRS4 or CBR1 or CBR3

441. (No1) (HMR_1100No1)
   1.1292e-06 prot_Q9BTZ2 [extracellular] + pmet_HMR_1100 [cytosol] -> 12-keto-LTB4 [cytosol] + H+ [cytosol] + NADH [cytosol]
   Genes: DHRS4

442. (No1) (HMR_1107No1)
   12-keto-LTB4 [cytosol] + H+ [cytosol] + NADPH [cytosol] + O2 [cytosol] + 0.0006065 prot_Q9HBI6 [extracellular] -> 12-oxo-20-hydroxy-LTB4 [cytosol] + H2O [cytosol] + NADP+ [cytosol]
   Genes: CYP4F11

443. (No1) (HMR_1109No1)
   12-oxo-20-hydroxy-LTB4 [cytosol] + H+ [cytosol] + NADPH [cytosol] + O2 [cytosol] + 0.0006065 prot_Q9HBI6 [extracellular] -> 12-oxo-20-dihydroxy-LTB4 [cytosol] + H2O [cytosol] + NADP+ [cytosol]
   Genes: CYP4F11

444. (No1) (HMR_1111No1)
   12-oxo-20-dihydroxy-LTB4 [cytosol] + H+ [cytosol] + NADPH [cytosol] + O2 [cytosol] + 0.0006065 prot_Q9HBI6 [extracellular] -> 12-oxo-20-trihydroxy-LTB4 [cytosol] + H2O [cytosol] + NADP+ [cytosol]
   Genes: CYP4F11

445. (arm) (arm_HMR_1119)
   12-keto-LTB4 + GSH -> pmet_HMR_1119  (cytosol)
   Genes: MGST1 or GSTO2 or GSTP1 or MGST2 or GSTT2 or GSTZ1 or GSTT2B or GSTM3 or MGST3 or PTGES or GSTO1 or GSTM4 or GSTA4 or GSTK1 or GSTM2

446. (No1) (HMR_1119No1)
   2.0276e-07 prot_P10620 [extracellular] + pmet_HMR_1119 [cytosol] -> 12-oxo-c-LTB3 [cytosol]
   Genes: MGST1

447. (reversible) (arm) (arm_HMR_1119_REV)
   12-oxo-c-LTB3 -> pmet_HMR_1119_REV  (cytosol)
   Genes: MGST1 or GSTO2 or GSTP1 or MGST2 or GSTT2 or GSTZ1 or GSTT2B or GSTM3 or MGST3 or PTGES or GSTO1 or GSTM4 or GSTA4 or GSTK1 or GSTM2

448. (reversible) (No1) (HMR_1119_REVNo1)
   2.8935e-08 prot_P10620 [extracellular] + pmet_HMR_1119_REV [cytosol] -> 12-keto-LTB4 [cytosol] + GSH [cytosol]
   Genes: MGST1

449. (arm) (arm_HMR_1228)
   12-keto-LTB4 + H+ + NADH -> pmet_HMR_1228  (cytosol)
   Genes: PTGR1 or HSD17B12

450. (No1) (HMR_1228No1)
   3.7037e-06 prot_Q14914 [extracellular] + pmet_HMR_1228 [cytosol] -> 10,11-dihydro-12-oxo-LTB4 [cytosol] + NAD+ [cytosol]
   Genes: PTGR1

451. (arm) (arm_HMR_1231)
   10,11-dihydro-12-oxo-LTB4 + H+ + NADPH -> pmet_HMR_1231  (cytosol)
   Genes: DHRS4 or CBR1 or CBR3

452. (No1) (HMR_1231No1)
   1.5518e-06 prot_Q9BTZ2 [extracellular] + pmet_HMR_1231 [cytosol] -> 10,11-dihydro-LTB4 [cytosol] + NADP+ [cytosol]
   Genes: DHRS4

453. (No1) (HMR_1234No1)
   10,11-dihydro-LTB4 [cytosol] + H+ [cytosol] + NADPH [cytosol] + O2 [cytosol] + 0.0006065 prot_Q9HBI6 [extracellular] -> 20-OH-10,11-dihydro-LTB4 [cytosol] + H2O [cytosol] + NADP+ [cytosol]
   Genes: CYP4F11

454. (No1) (HMR_1236No1)
   20-OH-10,11-dihydro-LTB4 [cytosol] + H+ [cytosol] + NADPH [cytosol] + O2 [cytosol] + 0.0006065 prot_Q9HBI6 [extracellular] -> 10,11-dihydro-20-dihydroxy-LTB4 [cytosol] + H2O [cytosol] + NADP+ [cytosol]
   Genes: CYP4F11

455. (No1) (HMR_1238No1)
   10,11-dihydro-20-dihydroxy-LTB4 [cytosol] + H+ [cytosol] + NADPH [cytosol] + O2 [cytosol] + 0.0006065 prot_Q9HBI6 [extracellular] -> 10,11-dihydro-20-trihydroxy-LTB4 [cytosol] + H2O [cytosol] + NADP+ [cytosol]
   Genes: CYP4F11

456. (reversible) (arm) (arm_HMR_1263_REV)
   10,11-dihydro-LTB4 + ATP + CoA -> pmet_HMR_1263_REV  (cytosol)
   Genes: ACSL4 or ACSL3 or SLC27A2 or ACSL1 or ACSL5

457. (reversible) (No1) (HMR_1263_REVNo1)
   0.0095785 prot_O60488 [extracellular] + pmet_HMR_1263_REV [cytosol] -> 10,11-dihydro-LTB4-CoA [cytosol] + AMP [cytosol] + PPi [cytosol]
   Genes: ACSL4

458. (arm) (arm_HMR_1263)
   10,11-dihydro-LTB4-CoA + AMP + PPi -> pmet_HMR_1263  (cytosol)
   Genes: ACSL4 or ACSL3 or SLC27A2 or ACSL1 or ACSL5

459. (No1) (HMR_1263No1)
   0.00023148 prot_O60488 [extracellular] + pmet_HMR_1263 [cytosol] -> 10,11-dihydro-LTB4 [cytosol] + ATP [cytosol] + CoA [cytosol]
   Genes: ACSL4

460. (No2) (HMR_1263No2)
   0.00023148 prot_O95573 [extracellular] + pmet_HMR_1263 [cytosol] -> 10,11-dihydro-LTB4 [cytosol] + ATP [cytosol] + CoA [cytosol]
   Genes: ACSL3

461. (No3) (HMR_1263No3)
   0.00023148 prot_O14975 [extracellular] + pmet_HMR_1263 [cytosol] -> 10,11-dihydro-LTB4 [cytosol] + ATP [cytosol] + CoA [cytosol]
   Genes: SLC27A2

462. (No4) (HMR_1263No4)
   0.00023148 prot_P33121 [extracellular] + pmet_HMR_1263 [cytosol] -> 10,11-dihydro-LTB4 [cytosol] + ATP [cytosol] + CoA [cytosol]
   Genes: ACSL1

463. (No5) (HMR_1263No5)
   0.00023148 prot_Q9ULC5 [extracellular] + pmet_HMR_1263 [cytosol] -> 10,11-dihydro-LTB4 [cytosol] + ATP [cytosol] + CoA [cytosol]
   Genes: ACSL5

464. (reversible) (No2) (HMR_1263_REVNo2)
   0.0095785 prot_O95573 [extracellular] + pmet_HMR_1263_REV [cytosol] -> 10,11-dihydro-LTB4-CoA [cytosol] + AMP [cytosol] + PPi [cytosol]
   Genes: ACSL3

465. (reversible) (No3) (HMR_1263_REVNo3)
   0.0095785 prot_O14975 [extracellular] + pmet_HMR_1263_REV [cytosol] -> 10,11-dihydro-LTB4-CoA [cytosol] + AMP [cytosol] + PPi [cytosol]
   Genes: SLC27A2

466. (reversible) (No4) (HMR_1263_REVNo4)
   0.0095785 prot_P33121 [extracellular] + pmet_HMR_1263_REV [cytosol] -> 10,11-dihydro-LTB4-CoA [cytosol] + AMP [cytosol] + PPi [cytosol]
   Genes: ACSL1

467. (reversible) (No5) (HMR_1263_REVNo5)
   0.0095785 prot_Q9ULC5 [extracellular] + pmet_HMR_1263_REV [cytosol] -> 10,11-dihydro-LTB4-CoA [cytosol] + AMP [cytosol] + PPi [cytosol]
   Genes: ACSL5

468. (No2) (HMR_1231No2)
   1.5518e-06 prot_P16152 [extracellular] + pmet_HMR_1231 [cytosol] -> 10,11-dihydro-LTB4 [cytosol] + NADP+ [cytosol]
   Genes: CBR1

469. (No3) (HMR_1231No3)
   1.5518e-06 prot_O75828 [extracellular] + pmet_HMR_1231 [cytosol] -> 10,11-dihydro-LTB4 [cytosol] + NADP+ [cytosol]
   Genes: CBR3

470. (reversible) (arm) (arm_HMR_1280_REV)
   10,11-dihydro-12-oxo-LTB4 + H+ + NADPH -> pmet_HMR_1280_REV  (cytosol)
   Genes: DHRS4 or CBR1 or CBR3

471. (reversible) (No1) (HMR_1280_REVNo1)
   1.5518e-06 prot_Q9BTZ2 [extracellular] + pmet_HMR_1280_REV [cytosol] -> 10,11-dihydro-12-epi-LTB4 [cytosol] + NADP+ [cytosol]
   Genes: DHRS4

472. (arm) (arm_HMR_1280)
   10,11-dihydro-12-epi-LTB4 + NADP+ -> pmet_HMR_1280  (cytosol)
   Genes: DHRS4 or CBR1 or CBR3

473. (No1) (HMR_1280No1)
   1.1431e-06 prot_Q9BTZ2 [extracellular] + pmet_HMR_1280 [cytosol] -> 10,11-dihydro-12-oxo-LTB4 [cytosol] + H+ [cytosol] + NADPH [cytosol]
   Genes: DHRS4

474. (No2) (HMR_1280No2)
   1.1431e-06 prot_P16152 [extracellular] + pmet_HMR_1280 [cytosol] -> 10,11-dihydro-12-oxo-LTB4 [cytosol] + H+ [cytosol] + NADPH [cytosol]
   Genes: CBR1

475. (No3) (HMR_1280No3)
   1.1431e-06 prot_O75828 [extracellular] + pmet_HMR_1280 [cytosol] -> 10,11-dihydro-12-oxo-LTB4 [cytosol] + H+ [cytosol] + NADPH [cytosol]
   Genes: CBR3

476. (reversible) (No2) (HMR_1280_REVNo2)
   1.5518e-06 prot_P16152 [extracellular] + pmet_HMR_1280_REV [cytosol] -> 10,11-dihydro-12-epi-LTB4 [cytosol] + NADP+ [cytosol]
   Genes: CBR1

477. (reversible) (No3) (HMR_1280_REVNo3)
   1.5518e-06 prot_O75828 [extracellular] + pmet_HMR_1280_REV [cytosol] -> 10,11-dihydro-12-epi-LTB4 [cytosol] + NADP+ [cytosol]
   Genes: CBR3

478. (No2) (HMR_1228No2)
   4.7893e-05 prot_Q53GQ0 [extracellular] + pmet_HMR_1228 [cytosol] -> 10,11-dihydro-12-oxo-LTB4 [cytosol] + NAD+ [cytosol]
   Genes: HSD17B12

479. (No1) (HMR_1081No1)
   GSH [cytosol] + leukotriene A4 [cytosol] + 2.3148e-05 prot_Q16873 [extracellular] -> leukotriene C4 [cytosol]
   Genes: LTC4S

480. (arm) (arm_HMR_4796)
   H2O + leukotriene C4 -> pmet_HMR_4796  (cytosol)
   Genes: GGT1 or GGT7 or GGTLC3

481. (No1) (HMR_4796No1)
   2.4155e-07 prot_P19440 [extracellular] + pmet_HMR_4796 [cytosol] -> glutamate [cytosol] + LTD4 [cytosol]
   Genes: GGT1

482. (No2) (HMR_4796No2)
   2.4155e-07 prot_Q9UJ14 [extracellular] + pmet_HMR_4796 [cytosol] -> glutamate [cytosol] + LTD4 [cytosol]
   Genes: GGT7

483. (No3) (HMR_4796No3)
   2.4155e-07 prot_B5MD39 [extracellular] + pmet_HMR_4796 [cytosol] -> glutamate [cytosol] + LTD4 [cytosol]
   Genes: GGTLC3

484. (reversible) (No2) (HMR_1119_REVNo2)
   2.8935e-08 prot_Q9H4Y5 [extracellular] + pmet_HMR_1119_REV [cytosol] -> 12-keto-LTB4 [cytosol] + GSH [cytosol]
   Genes: GSTO2

485. (reversible) (No3) (HMR_1119_REVNo3)
   2.8935e-08 prot_P09211 [extracellular] + pmet_HMR_1119_REV [cytosol] -> 12-keto-LTB4 [cytosol] + GSH [cytosol]
   Genes: GSTP1

486. (reversible) (No4) (HMR_1119_REVNo4)
   2.8935e-08 prot_Q99735 [extracellular] + pmet_HMR_1119_REV [cytosol] -> 12-keto-LTB4 [cytosol] + GSH [cytosol]
   Genes: MGST2

487. (reversible) (No5) (HMR_1119_REVNo5)
   2.8935e-08 prot_O43708 [extracellular] + pmet_HMR_1119_REV [cytosol] -> 12-keto-LTB4 [cytosol] + GSH [cytosol]
   Genes: GSTZ1

488. (reversible) (No6) (HMR_1119_REVNo6)
   2.8935e-08 prot_P0CG30 [extracellular] + pmet_HMR_1119_REV [cytosol] -> 12-keto-LTB4 [cytosol] + GSH [cytosol]
   Genes: GSTT2B

489. (reversible) (No7) (HMR_1119_REVNo7)
   2.8935e-08 prot_P21266 [extracellular] + pmet_HMR_1119_REV [cytosol] -> 12-keto-LTB4 [cytosol] + GSH [cytosol]
   Genes: GSTM3

490. (reversible) (No8) (HMR_1119_REVNo8)
   2.8935e-08 prot_O14880 [extracellular] + pmet_HMR_1119_REV [cytosol] -> 12-keto-LTB4 [cytosol] + GSH [cytosol]
   Genes: MGST3

491. (reversible) (No9) (HMR_1119_REVNo9)
   3.7037e-06 prot_O14684 [extracellular] + pmet_HMR_1119_REV [cytosol] -> 12-keto-LTB4 [cytosol] + GSH [cytosol]
   Genes: PTGES

492. (reversible) (No10) (HMR_1119_REVNo10)
   2.8935e-08 prot_P78417 [extracellular] + pmet_HMR_1119_REV [cytosol] -> 12-keto-LTB4 [cytosol] + GSH [cytosol]
   Genes: GSTO1

493. (reversible) (No11) (HMR_1119_REVNo11)
   2.8935e-08 prot_Q03013 [extracellular] + pmet_HMR_1119_REV [cytosol] -> 12-keto-LTB4 [cytosol] + GSH [cytosol]
   Genes: GSTM4

494. (reversible) (No12) (HMR_1119_REVNo12)
   2.8935e-08 prot_O15217 [extracellular] + pmet_HMR_1119_REV [cytosol] -> 12-keto-LTB4 [cytosol] + GSH [cytosol]
   Genes: GSTA4

495. (reversible) (No13) (HMR_1119_REVNo13)
   2.8935e-08 prot_Q9Y2Q3 [extracellular] + pmet_HMR_1119_REV [cytosol] -> 12-keto-LTB4 [cytosol] + GSH [cytosol]
   Genes: GSTK1

496. (reversible) (No14) (HMR_1119_REVNo14)
   2.8935e-08 prot_P28161 [extracellular] + pmet_HMR_1119_REV [cytosol] -> 12-keto-LTB4 [cytosol] + GSH [cytosol]
   Genes: GSTM2

497. (reversible) (arm) (arm_HMR_1123_REV)
   12-oxo-c-LTB3 + H+ + NADPH -> pmet_HMR_1123_REV  (cytosol)
   Genes: DHRS4 or CBR1 or CBR3

498. (reversible) (No1) (HMR_1123_REVNo1)
   1.5518e-06 prot_Q9BTZ2 [extracellular] + pmet_HMR_1123_REV [cytosol] -> 10,11-dihydro-12R-hydroxy-LTC4 [cytosol] + NADP+ [cytosol]
   Genes: DHRS4

499. (arm) (arm_HMR_1123)
   10,11-dihydro-12R-hydroxy-LTC4 + NADP+ -> pmet_HMR_1123  (cytosol)
   Genes: DHRS4 or CBR1 or CBR3

500. (No1) (HMR_1123No1)
   1.1431e-06 prot_Q9BTZ2 [extracellular] + pmet_HMR_1123 [cytosol] -> 12-oxo-c-LTB3 [cytosol] + H+ [cytosol] + NADPH [cytosol]
   Genes: DHRS4

501. (No2) (HMR_1123No2)
   1.1431e-06 prot_P16152 [extracellular] + pmet_HMR_1123 [cytosol] -> 12-oxo-c-LTB3 [cytosol] + H+ [cytosol] + NADPH [cytosol]
   Genes: CBR1

502. (No3) (HMR_1123No3)
   1.1431e-06 prot_O75828 [extracellular] + pmet_HMR_1123 [cytosol] -> 12-oxo-c-LTB3 [cytosol] + H+ [cytosol] + NADPH [cytosol]
   Genes: CBR3

503. (reversible) (No2) (HMR_1123_REVNo2)
   1.5518e-06 prot_P16152 [extracellular] + pmet_HMR_1123_REV [cytosol] -> 10,11-dihydro-12R-hydroxy-LTC4 [cytosol] + NADP+ [cytosol]
   Genes: CBR1

504. (reversible) (No3) (HMR_1123_REVNo3)
   1.5518e-06 prot_O75828 [extracellular] + pmet_HMR_1123_REV [cytosol] -> 10,11-dihydro-12R-hydroxy-LTC4 [cytosol] + NADP+ [cytosol]
   Genes: CBR3

505. (No2) (HMR_1119No2)
   2.0276e-07 prot_Q9H4Y5 [extracellular] + pmet_HMR_1119 [cytosol] -> 12-oxo-c-LTB3 [cytosol]
   Genes: GSTO2

506. (No3) (HMR_1119No3)
   2.0276e-07 prot_P09211 [extracellular] + pmet_HMR_1119 [cytosol] -> 12-oxo-c-LTB3 [cytosol]
   Genes: GSTP1

507. (No4) (HMR_1119No4)
   2.0276e-07 prot_Q99735 [extracellular] + pmet_HMR_1119 [cytosol] -> 12-oxo-c-LTB3 [cytosol]
   Genes: MGST2

508. (No5) (HMR_1119No5)
   2.0276e-07 prot_O43708 [extracellular] + pmet_HMR_1119 [cytosol] -> 12-oxo-c-LTB3 [cytosol]
   Genes: GSTZ1

509. (No6) (HMR_1119No6)
   2.0276e-07 prot_P0CG30 [extracellular] + pmet_HMR_1119 [cytosol] -> 12-oxo-c-LTB3 [cytosol]
   Genes: GSTT2B

510. (No7) (HMR_1119No7)
   2.0276e-07 prot_P21266 [extracellular] + pmet_HMR_1119 [cytosol] -> 12-oxo-c-LTB3 [cytosol]
   Genes: GSTM3

511. (No8) (HMR_1119No8)
   2.0276e-07 prot_O14880 [extracellular] + pmet_HMR_1119 [cytosol] -> 12-oxo-c-LTB3 [cytosol]
   Genes: MGST3

512. (No9) (HMR_1119No9)
   3.7037e-06 prot_O14684 [extracellular] + pmet_HMR_1119 [cytosol] -> 12-oxo-c-LTB3 [cytosol]
   Genes: PTGES

513. (No10) (HMR_1119No10)
   2.0276e-07 prot_P78417 [extracellular] + pmet_HMR_1119 [cytosol] -> 12-oxo-c-LTB3 [cytosol]
   Genes: GSTO1

514. (No11) (HMR_1119No11)
   2.0276e-07 prot_Q03013 [extracellular] + pmet_HMR_1119 [cytosol] -> 12-oxo-c-LTB3 [cytosol]
   Genes: GSTM4

515. (No12) (HMR_1119No12)
   2.0276e-07 prot_O15217 [extracellular] + pmet_HMR_1119 [cytosol] -> 12-oxo-c-LTB3 [cytosol]
   Genes: GSTA4

516. (No13) (HMR_1119No13)
   2.0276e-07 prot_Q9Y2Q3 [extracellular] + pmet_HMR_1119 [cytosol] -> 12-oxo-c-LTB3 [cytosol]
   Genes: GSTK1

517. (No14) (HMR_1119No14)
   2.0276e-07 prot_P28161 [extracellular] + pmet_HMR_1119 [cytosol] -> 12-oxo-c-LTB3 [cytosol]
   Genes: GSTM2

518. (No2) (HMR_1100No2)
   1.1292e-06 prot_P16152 [extracellular] + pmet_HMR_1100 [cytosol] -> 12-keto-LTB4 [cytosol] + H+ [cytosol] + NADH [cytosol]
   Genes: CBR1

519. (No3) (HMR_1100No3)
   1.1292e-06 prot_O75828 [extracellular] + pmet_HMR_1100 [cytosol] -> 12-keto-LTB4 [cytosol] + H+ [cytosol] + NADH [cytosol]
   Genes: CBR3

520. (No1) (HMR_1126No1)
   H+ [cytosol] + leukotriene B4 [cytosol] + NADPH [cytosol] + O2 [cytosol] + 0.0006065 prot_Q9HBI6 [extracellular] -> 20-OH-LTB4 [cytosol] + H2O [cytosol] + NADP+ [cytosol]
   Genes: CYP4F11

521. (No2) (HMR_1080No2)
   pmet_HMR_1080 [cytosol] + 1.8643e-05 prot_Q9H4A4 [extracellular] -> leukotriene B4 [cytosol]
   Genes: RNPEP

522. (arm) (arm_HMR_1088)
   CoA + H+ + N-acetyl-LTE4 -> pmet_HMR_1088  (cytosol)
   Genes: ZDHHC6 or HHAT or LPCAT2 or NAT14 or SH3GLB1 or ZDHHC8 or PNPLA3 or NAA10 or PORCN or PLA2G15 or ZDHHC2 or YKT6 or NAT9 or NAA40 or LPCAT3 or NAA50 or NAA60 or LPGAT1 or MBOAT7 or NAT10 or ZDHHC4 or ESCO1 or MBOAT2 or LIPT1 or LPCAT1 or ZDHHC7 or ZDHHC5 or ZDHHC1 or ZDHHC12 or ZDHHC3 or ZDHHC16 or ESCO2 or MBOAT1 or LCLAT1 or NAA20 or ZDHHC24 or ZDHHC14 or ZDHHC21 or LPCAT4 or ZDHHC13 or ZDHHC20 or ZDHHC23 or ZDHHC17 or ZDHHC9 or ZDHHC18 or NAA80

523. (No1) (HMR_1088No1)
   pmet_HMR_1088 [cytosol] + 9.4162e-06 prot_Q9H6R6 [extracellular] -> acetyl-CoA [cytosol] + leukotriene E4 [cytosol]
   Genes: ZDHHC6

524. (reversible) (arm) (arm_HMR_1088_REV)
   acetyl-CoA + leukotriene E4 -> pmet_HMR_1088_REV  (cytosol)
   Genes: ZDHHC6 or HHAT or LPCAT2 or NAT14 or SH3GLB1 or ZDHHC8 or PNPLA3 or NAA10 or PORCN or PLA2G15 or ZDHHC2 or YKT6 or NAT9 or NAA40 or LPCAT3 or NAA50 or NAA60 or LPGAT1 or MBOAT7 or NAT10 or ZDHHC4 or ESCO1 or MBOAT2 or LIPT1 or LPCAT1 or ZDHHC7 or ZDHHC5 or ZDHHC1 or ZDHHC12 or ZDHHC3 or ZDHHC16 or ESCO2 or MBOAT1 or LCLAT1 or NAA20 or ZDHHC24 or ZDHHC14 or ZDHHC21 or LPCAT4 or ZDHHC13 or ZDHHC20 or ZDHHC23 or ZDHHC17 or ZDHHC9 or ZDHHC18 or NAA80

525. (reversible) (No1) (HMR_1088_REVNo1)
   7.215e-06 prot_Q9H6R6 [extracellular] + pmet_HMR_1088_REV [cytosol] -> CoA [cytosol] + H+ [cytosol] + N-acetyl-LTE4 [cytosol]
   Genes: ZDHHC6

526. (reversible) (No2) (HMR_1088_REVNo2)
   7.215e-06 prot_Q5VTY9 [extracellular] + pmet_HMR_1088_REV [cytosol] -> CoA [cytosol] + H+ [cytosol] + N-acetyl-LTE4 [cytosol]
   Genes: HHAT

527. (reversible) (No3) (HMR_1088_REVNo3)
   0.00038389 prot_Q7L5N7 [extracellular] + pmet_HMR_1088_REV [cytosol] -> CoA [cytosol] + H+ [cytosol] + N-acetyl-LTE4 [cytosol]
   Genes: LPCAT2

528. (reversible) (No4) (HMR_1088_REVNo4)
   7.215e-06 prot_Q8WUY8 [extracellular] + pmet_HMR_1088_REV [cytosol] -> CoA [cytosol] + H+ [cytosol] + N-acetyl-LTE4 [cytosol]
   Genes: NAT14

529. (reversible) (No5) (HMR_1088_REVNo5)
   7.215e-06 prot_Q9Y371 [extracellular] + pmet_HMR_1088_REV [cytosol] -> CoA [cytosol] + H+ [cytosol] + N-acetyl-LTE4 [cytosol]
   Genes: SH3GLB1

530. (reversible) (No6) (HMR_1088_REVNo6)
   7.215e-06 prot_Q9ULC8 [extracellular] + pmet_HMR_1088_REV [cytosol] -> CoA [cytosol] + H+ [cytosol] + N-acetyl-LTE4 [cytosol]
   Genes: ZDHHC8

531. (reversible) (No7) (HMR_1088_REVNo7)
   3.1095e-08 prot_Q9NST1 [extracellular] + pmet_HMR_1088_REV [cytosol] -> CoA [cytosol] + H+ [cytosol] + N-acetyl-LTE4 [cytosol]
   Genes: PNPLA3

532. (reversible) (No8) (HMR_1088_REVNo8)
   9.2593e-05 prot_P41227 [extracellular] + pmet_HMR_1088_REV [cytosol] -> CoA [cytosol] + H+ [cytosol] + N-acetyl-LTE4 [cytosol]
   Genes: NAA10

533. (reversible) (No9) (HMR_1088_REVNo9)
   7.215e-06 prot_Q9H237 [extracellular] + pmet_HMR_1088_REV [cytosol] -> CoA [cytosol] + H+ [cytosol] + N-acetyl-LTE4 [cytosol]
   Genes: PORCN

534. (reversible) (No10) (HMR_1088_REVNo10)
   7.215e-06 prot_Q8NCC3 [extracellular] + pmet_HMR_1088_REV [cytosol] -> CoA [cytosol] + H+ [cytosol] + N-acetyl-LTE4 [cytosol]
   Genes: PLA2G15

535. (reversible) (No11) (HMR_1088_REVNo11)
   7.215e-06 prot_Q9UIJ5 [extracellular] + pmet_HMR_1088_REV [cytosol] -> CoA [cytosol] + H+ [cytosol] + N-acetyl-LTE4 [cytosol]
   Genes: ZDHHC2

536. (reversible) (No12) (HMR_1088_REVNo12)
   7.215e-06 prot_O15498 [extracellular] + pmet_HMR_1088_REV [cytosol] -> CoA [cytosol] + H+ [cytosol] + N-acetyl-LTE4 [cytosol]
   Genes: YKT6

537. (reversible) (No13) (HMR_1088_REVNo13)
   7.215e-06 prot_Q9BTE0 [extracellular] + pmet_HMR_1088_REV [cytosol] -> CoA [cytosol] + H+ [cytosol] + N-acetyl-LTE4 [cytosol]
   Genes: NAT9

538. (reversible) (No14) (HMR_1088_REVNo14)
   7.215e-06 prot_Q86UY6 [extracellular] + pmet_HMR_1088_REV [cytosol] -> CoA [cytosol] + H+ [cytosol] + N-acetyl-LTE4 [cytosol]
   Genes: NAA40

539. (reversible) (No15) (HMR_1088_REVNo15)
   0.00038389 prot_Q6P1A2 [extracellular] + pmet_HMR_1088_REV [cytosol] -> CoA [cytosol] + H+ [cytosol] + N-acetyl-LTE4 [cytosol]
   Genes: LPCAT3

540. (reversible) (No16) (HMR_1088_REVNo16)
   0.0015432 prot_Q9GZZ1 [extracellular] + pmet_HMR_1088_REV [cytosol] -> CoA [cytosol] + H+ [cytosol] + N-acetyl-LTE4 [cytosol]
   Genes: NAA50

541. (reversible) (No17) (HMR_1088_REVNo17)
   7.215e-06 prot_Q9H7X0 [extracellular] + pmet_HMR_1088_REV [cytosol] -> CoA [cytosol] + H+ [cytosol] + N-acetyl-LTE4 [cytosol]
   Genes: NAA60

542. (reversible) (No18) (HMR_1088_REVNo18)
   7.215e-06 prot_Q92604 [extracellular] + pmet_HMR_1088_REV [cytosol] -> CoA [cytosol] + H+ [cytosol] + N-acetyl-LTE4 [cytosol]
   Genes: LPGAT1

543. (reversible) (No19) (HMR_1088_REVNo19)
   7.215e-06 prot_Q96N66 [extracellular] + pmet_HMR_1088_REV [cytosol] -> CoA [cytosol] + H+ [cytosol] + N-acetyl-LTE4 [cytosol]
   Genes: MBOAT7

544. (reversible) (No20) (HMR_1088_REVNo20)
   7.215e-06 prot_Q9H0A0 [extracellular] + pmet_HMR_1088_REV [cytosol] -> CoA [cytosol] + H+ [cytosol] + N-acetyl-LTE4 [cytosol]
   Genes: NAT10